Pentose phosphate pathway in an organism or community that the file does not name
Subsystem of BbigeminaBOND (maureencarey/paradigm), a genome-scale metabolic model of an organism or community that the file does not name. It holds 7 reactions and 5 genes.
The model file names no subsystems; reactions are grouped by the subsystem or pathway that their identifiers have in BiGG, VMH, KEGG or MetaCyc, so a group may be only a fragment of its pathway.

1. Ribose-5-phosphate isomerase, EC 5.3.1.6
   Alpha-D-Ribose 5-phosphate => D-Ribulose 5-phosphate  (cytoplasm)
   Genes: BBBOND_0304000-t26_1-p1

2. Glucose 6-phosphate dehydrogenase, EC 1.1.1.363, 1.1.1.49
   D-Glucose 6-phosphate + NADP+ => 6-phospho-D-glucono-1,5-lactone + H+ + NADPH  (cytoplasm)
   Genes: BBBOND_0405550-t26_1-p1

3. Phosphogluconate dehydrogenase, EC 1.1.1.44, 1.1.1.351
   6-Phospho-D-gluconate + NADP+ => CO2 + NADPH + D-Ribulose 5-phosphate  (cytoplasm)
   Genes: BBBOND_0211100-t26_1-p1

4. Glucose 6 phosphate isomerase, EC 5.3.1.9, 5.1.3.15
   D-Glucose 6-phosphate => Beta D glucose 6 phosphate  (cytoplasm)
   Genes: BBBOND_0212090-t26_1-p1

5. Beta-D-Glucose-6-phosphate NADP+ 1-oxoreductase, EC 1.1.1.363, 1.1.1.49
   Beta D glucose 6 phosphate + NADP+ => 6-phospho-D-glucono-1,5-lactone + H+ + NADPH  (cytoplasm)
   Genes: BBBOND_0405550-t26_1-p1

6. Phosphofructokinase (s7p), EC 2.7.1.11
   ATP + Sedoheptulose 7-phosphate => ADP + H+ + Sedoheptulose 1,7-bisphosphate  (cytoplasm)
   Genes: BBBOND_0103960-t26_1-p1

7. Phosphogluconate Dehydrogenase
   3 6-Phospho-D-gluconate + 3 NADP+ => 3 CO2 + 3 NADPH + 3 D-Ribulose 5-phosphate  (cytoplasm)

Genes: BBBOND_0304000-t26_1-p1, BBBOND_0405550-t26_1-p1, BBBOND_0211100-t26_1-p1, BBBOND_0212090-t26_1-p1, BBBOND_0103960-t26_1-p1